One subsystem of Path2Models BMID000000142094, a genome-scale metabolic model of Bacillus subtilis QB928: 8 reactions and 7 genes.
The model assigns no subsystems; reactions are grouped by the KEGG pathway of their KEGG reaction, so a group may be only a fragment of its pathway. Arrows are two-way because the pipeline did not curate directions.

reaction | equation | compartment | EC | gene rule | PMID
Phenethylamine:oxygen oxidoreductase (deaminating) | H2O + dioxygen + phenylethylamine <=> NH4(+) + hydrogen peroxide + phenylacetaldehyde | intracellular | 1.4.3.21, 1.4.3.22, 1.4.3.4, 1.4.3.6 | B657_19020 | -
D-phenylalanine:acceptor oxidoreductase (deaminating) | H2O + D-phenylalanine zwitterion + an oxidized electron acceptor <=> NH4(+) + keto-phenylpyruvate + AH2 | intracellular | 1.4.99.1 | B657_32630 | -
L-phenylalanine:NAD+ oxidoreductase (deaminating) | H2O + NAD(+) + L-phenylalanine <=> H(+) + NADH(2-) + NH4(+) + keto-phenylpyruvate | intracellular | 1.4.1.20, 1.4.1.9 | B657_09570 or B657_22370 or B657_22620 | -
(S)-3-hydroxyacyl-CoA:NAD+ oxidoreductase | H(+) + NADH(2-) + 3-oxoadipyl-CoA(5-) <=> 3-hydroxyadipyl-CoA + NAD(+) | intracellular | 1.1.1.157, 1.1.1.35 | B657_24160 | -
L-Phenylalanine:oxygen oxidoreductase (deaminating) | H2O + dioxygen + L-phenylalanine <=> NH4(+) + keto-phenylpyruvate + hydrogen peroxide | intracellular | 1.4.3.2 | B657_09570 or B657_22370 or B657_22620 | -
L-Phenylalanine:2-oxoglutarate aminotransferase | 2-oxoglutarate + L-phenylalanine <=> keto-phenylpyruvate + L-glutamate | intracellular | 2.6.1.1, 2.6.1.24, 2.6.1.42, 2.6.1.5, 2.6.1.57, 2.6.1.58, 2.6.1.60, 2.6.1.7, 2.6.1.9 | B657_22620 or B657_09570 or B657_22370 | -
D-Phenylalanine:2-oxoglutarate aminotransferase | 2-oxoglutarate + D-phenylalanine zwitterion <=> keto-phenylpyruvate + D-glutamate | intracellular | 2.6.1.21 | B657_09670 | -
L-phenylalanine:pyruvate aminotransferase | pyruvate + L-phenylalanine <=> keto-phenylpyruvate + L-alanine zwitterion | intracellular | 2.6.1.58 | B657_09570 or B657_22370 or B657_22620 | -

Subsystem: Phenylalanine metabolism